Cholesterol biosynthesis 1 (Bloch pathway) in Homo sapiens
Subsystem of blankName (saracardoso/Metabolic_Models), a genome-scale metabolic model of Homo sapiens. It holds 27 reactions and 21 genes.

1. MAR01440, EC 1.1.1.34
   2 H+ + HMG-CoA + 2 NADPH -> (R)-mevalonate + CoA + 2 NADP+  (cytosol)
   Genes: HMGCR
   Evidence: PMID 10698924, 11108725, 12454262, 3745272, 3883347

2. MAR01445, EC 2.7.1.36
   (R)-mevalonate + ATP -> (R)-5-phosphomevalonate + ADP + H+  (cytosol)
   Genes: MVK
   Evidence: PMID 1377680, 14730012, 11108725, 11111075, 12121718, 14730012, 17180682, 7904598

3. MAR01448, EC 2.7.4.2
   (R)-5-diphosphomevalonate + ADP <-> (R)-5-phosphomevalonate + ATP  (cytosol)
   Genes: PMVK
   Evidence: PMID 16519518, 14729858, 10191291, 11108725, 12121718, 14729858, 17180682, 8663599

4. MAR01454, EC 5.3.3.2
   isopentenyl-pPP -> dimethylallyl-PP  (cytosol)
   Genes: IDI1 or IDI2
   Evidence: PMID 8806705, 11108725, 12121718, 17180682, 8806705

5. MAR01465, EC 2.5.1.21
   PPi + presqualene-PP <-> 2 farnesyl-PP  (cytosol)
   Genes: FDFT1
   Evidence: PMID 10896663, 11108725, 1527001, 17180682, 7864626, 8509416

6. MAR01467, EC 2.5.1.21
   H+ + NADPH + presqualene-PP -> NADP+ + PPi + squalene  (cytosol)
   Genes: FDFT1
   Evidence: PMID 10896663, 10449533, 1527001, 7864626, 8509416

7. MAR01470, EC 1.14.13.132
   H+ + NADPH + O2 + squalene -> H2O + NADP+ + squalene 2,3-oxide  (cytosol)
   Genes: SQLE
   Evidence: PMID 10666321, 10484604, 10666321, 11108725, 7946524, 8993542

8. MAR01473, EC 5.4.99.7
   squalene 2,3-oxide -> lanosterol  (cytosol)
   Genes: LSS
   Evidence: PMID 8593458, 5918048, 10484604, 11108725, 7639730, 7946524, 8993542

9. MAR01477, EC 1.14.13.70
   H+ + lanosterol + NADPH + O2 -> 4,4-dimethyl-14alpha-hydroxymethyl-5alpha-cholesta-8,24-dien-3beta-ol + H2O + NADP+  (cytosol)
   Genes: CYP51A1 Closed in the default model.

10. MAR01478, EC 1.14.13.70
   4,4-dimethyl-14alpha-hydroxymethyl-5alpha-cholesta-8,24-dien-3beta-ol + H+ + NADPH + O2 -> 4,4-dimethyl-14alpha-formyl-5alpha-cholesta-8,24-dien-3beta-ol + 2 H2O + NADP+  (cytosol)
   Genes: CYP51A1 Closed in the default model.

11. MAR01479, EC 1.14.13.70
   4,4-dimethyl-14alpha-formyl-5alpha-cholesta-8,24-dien-3beta-ol + NADPH + O2 -> 4,4-dimethyl-5alpha-cholesta-8,14,24-trien-3beta-ol + formate + H2O + NADP+  (cytosol)
   Genes: CYP51A1
   Evidence: PMID 11111101 Closed in the default model.

12. MAR01484, EC 1.3.1.70
   4,4-dimethyl-5alpha-cholesta-8,14,24-trien-3beta-ol + H+ + NADPH -> 14-demethyllanosterol + NADP+  (cytosol)
   Genes: LBR or TM7SF2
   Evidence: PMID 16784888, 11969204, 7946524

13. MAR01490, EC 1.14.13.72
   14-demethyllanosterol + H+ + NADPH + O2 -> 4alpha-hydroxymethyl-4beta-methyl-5alpha-cholesta-8,24-dien-3beta-ol + H2O + NADP+  (cytosol)
   Genes: MSMO1 or FAXDC2

14. MAR01493, EC 1.14.13.72
   4alpha-hydroxymethyl-4beta-methyl-5alpha-cholesta-8,24-dien-3beta-ol + H+ + NADPH + O2 -> 4alpha-formyl-4beta-methyl-5alpha-cholesta-8,24-dien-3beta-ol + 2 H2O + NADP+  (cytosol)
   Genes: MSMO1 or FAXDC2

15. MAR01494, EC 1.14.13.72
   4alpha-formyl-4beta-methyl-5alpha-cholesta-8,24-dien-3beta-ol + H+ + NADPH + O2 -> 4alpha-carboxy-4beta-methyl-5alpha-cholesta-8,24-dien-3beta-ol + H2O + NADP+  (cytosol)
   Genes: MSMO1 or FAXDC2

16. MAR01495, EC 1.1.1.170
   4alpha-carboxy-4beta-methyl-5alpha-cholesta-8,24-dien-3beta-ol + NADP+ -> 3-keto-4-methylzymosterol + CO2 + H+ + NADPH  (cytosol)
   Genes: NSDHL or MAGEA2B or MAGEA2
   Evidence: PMID 10369263, 11969204, 12837764, 14506130, 7946524

17. MAR01500, EC 1.1.1.270
   3-keto-4-methylzymosterol + 3 H+ + NADP+ <-> 4alpha-methylzymosterol + NADPH  (cytosol)
   Genes: HSD17B7
   Evidence: PMID 11969204, 10544267, 12732193, 12829805

18. MAR01502, EC 1.14.13.72
   4alpha-methylzymosterol + H+ + NADPH + O2 -> 4alpha-hydroxymethyl-5alpha-cholesta-8,24-dien-3beta-ol + H2O + NADP+  (cytosol)
   Genes: MSMO1 or FAXDC2

19. MAR01503, EC 1.14.13.72
   4alpha-hydroxymethyl-5alpha-cholesta-8,24-dien-3beta-ol + H+ + NADPH + O2 -> 4alpha-formyl-5alpha-cholesta-8,24-dien-3beta-ol + 2 H2O + NADP+  (cytosol)
   Genes: MSMO1 or FAXDC2

20. MAR01504, EC 1.14.13.72
   4alpha-formyl-5alpha-cholesta-8,24-dien-3beta-ol + H+ + NADPH + O2 -> 4alpha-carboxy-5alpha-cholesta-8,24-dien-3beta-ol + H2O + NADP+  (cytosol)
   Genes: MSMO1 or FAXDC2

21. MAR01505, EC 1.1.1.170
   4alpha-carboxy-5alpha-cholesta-8,24-dien-3beta-ol + NADP+ -> 5alpha-cholesta-8,24-dien-3-one + CO2 + H+ + NADPH  (cytosol)
   Genes: NSDHL
   Evidence: PMID 14506130

22. MAR01509, EC 1.1.1.270
   5alpha-cholesta-8,24-dien-3-one + H+ + NADPH -> NADP+ + zymosterol  (cytosol)
   Genes: HSD17B7
   Evidence: PMID 11969204

23. MAR01512, EC 5.3.3.5
   zymosterol -> 5alpha-cholesta-7,24-dien-3beta-ol  (cytosol)
   Genes: EBP
   Evidence: PMID 10391218, 10391219, 12133002, 2422166, 7946524

24. MAR01516, EC 1.14.21.6
   5alpha-cholesta-7,24-dien-3beta-ol + H+ + NADPH + O2 -> 7-dehydrodesmosterol + 2 H2O + NADP+  (cytosol)
   Genes: SC5D
   Evidence: PMID 12189593, 12812989, 11969204 Closed in the default model.

25. MAR01519, EC 1.3.1.21
   7-dehydrodesmosterol + H+ + NADPH -> desmosterol + NADP+  (cytosol)
   Genes: DHCR7
   Evidence: PMID 9465114, 15670717, 9465114, 11111101 Closed in the default model.

26. MAR01526, EC 1.3.1.72
   desmosterol + H+ + NADPH -> cholesterol + NADP+  (cytosol)
   Genes: DHCR24
   Evidence: PMID 11519011, 15670717, 7946524, 9465114

27. MAR01496, EC 1.1.1.170
   4alpha-carboxy-4beta-methyl-5alpha-cholesta-8,24-dien-3beta-ol + NAD+ -> 3-keto-4-methylzymosterol + CO2 + H+ + NADH  (cytosol)
   Genes: NSDHL
   Evidence: PMID 14506130, 10369263, 11969204, 12837764, 14506130, 7946524

Genes: HMGCR, MVK, PMVK, IDI1, IDI2, FDFT1, SQLE, LSS, CYP51A1, LBR, TM7SF2, MSMO1, FAXDC2, NSDHL, MAGEA2B, MAGEA2, HSD17B7, EBP, SC5D, DHCR7, DHCR24